AGORA2 Helicobacter pylori Hp H 27: Pentose phosphate pathway
Organism: Helicobacter pylori Hp H 27
19 reactions and 15 genes.
Reactions are grouped by the subsystem they have in other AGORA2 strains.

- D-Arabinose <=> D-ribulose in the cytoplasm. arabinose isomerase (EC 5.3.1.3), no gene assigned.
- ATP + D-ribulose <=> ADP + H+ + D-ribulose 5-phosphate(2-) in the cytoplasm. D-ribulokinase (reversible) (EC 2.7.1.16, 2.7.1.47), encoded by AYS45_RS01525.
- D-ribulose 5-phosphate(2-) <=> D-xylulose 5-phosphate(2-) in the cytoplasm. Ribulose 5-Phosphate 3-Epimerase (EC 5.1.3.1), encoded by WP_000861450.1 or AYS45_RS00725.
- H+ + Thiamine diphosphate + D-xylulose 5-phosphate(2-) <=> alpha,beta-Dihydroxyethyl-ThDP + Glyceraldehyde 3-phosphate in the cytoplasm. D-xylulose-5-phosphate:thiamin diphosphate glycolaldehydetransferase, encoded by WP_001879534.1.
- Glyceraldehyde 3-phosphate + Sedoheptulose 7-phosphate <=> D-Erythrose 4-phosphate + D-Fructose 6-phosphate in the cytoplasm. Transaldolase (EC 2.2.1.2), encoded by 992040.3.94_41.peg.
- Sedoheptulose 1,7-bisphosphate <=> Dihydroxyacetone phosphate + D-Erythrose 4-phosphate in the cytoplasm. Sedoheptulose 1,7-bisphosphate D-glyceraldehyde-3-phosphate-lyase (EC 4.1.2.13), encoded by AYS45_RS01925.
- D-Erythrose 4-phosphate + D-xylulose 5-phosphate(2-) <=> D-Fructose 6-phosphate + Glyceraldehyde 3-phosphate in the cytoplasm. Transketolase (EC 2.2.1.1), encoded by 992040.3.1011_42.peg.
- alpha-D-Ribose 5-phosphate + D-xylulose 5-phosphate(2-) <=> Glyceraldehyde 3-phosphate + Sedoheptulose 7-phosphate in the cytoplasm. Transketolase (EC 2.2.1.1), encoded by 992040.3.1011_42.peg.
- alpha-D-Ribose 5-phosphate <=> D-ribulose 5-phosphate(2-) in the cytoplasm. Ribose-5-Phosphate Isomerase (EC 5.3.1.6), encoded by 992040.3.1180_40.peg.
- beta-D-glucose 6-phosphate + NADP+ <=> 6-phospho-D-glucono-1,5-lactone + H+ + NADPH in the cytoplasm. beta-D-Glucose-6-phosphateNADP+ 1-oxoreductase (EC 1.1.1.49), encoded by 992040.3.453_46.peg.
- D-Glucose 6-phosphate + NADP+ <=> 6-phospho-D-glucono-1,5-lactone + H+ + NADPH in the cytoplasm. Glucose 6-Phosphate Dehydrogenase (EC 1.1.1.363, 1.1.1.49), encoded by 992040.3.453_46.peg.
- 6-phospho-D-glucono-1,5-lactone + H2O => 6-Phospho-D-gluconate + H+ in the cytoplasm. 6-Phosphogluconolactonase (EC 3.1.1.31), encoded by 992040.3.452_31.peg.
- 6-Phospho-D-gluconate => 2-Dehydro-3-deoxy-D-gluconate 6-phosphate + H2O in the cytoplasm. 6-phosphogluconate dehydratase (EC 4.2.1.12), encoded by 992040.3.454_2.peg.
- 2-Dehydro-3-deoxy-D-gluconate 6-phosphate => Glyceraldehyde 3-phosphate + Pyruvate in the cytoplasm. 2-dehydro-3-deoxy-phosphogluconate aldolase (EC 4.1.2.14), no gene assigned.
- D-glucose [periplasm] + H2O [periplasm] + Ubiquinone-8 [cytoplasm] => D-gluconate [periplasm] + H+ [periplasm] + Ubiquinol-8 [cytoplasm]. Glucose dehydrogenase (ubiquinone-8 as acceptor), periplasmatic, no gene assigned.
- ATP + D-gluconate => 6-Phospho-D-gluconate + ADP + H+ in the cytoplasm. gluconokinase (EC 2.7.1.12), no gene assigned.
- alpha-D-Ribose 1-phosphate <=> alpha-D-Ribose 5-phosphate in the cytoplasm. Phosphopentomutase (EC 5.4.2.-, 5.4.2.2, 5.4.2.7), encoded by AYS45_RS03820 or WP_001172159.1.
- ATP + alpha-D-Ribose 5-phosphate <=> AMP + H+ + 5-Phospho-alpha-D-ribose 1-diphosphate in the cytoplasm. Phosphoribosylpyrophosphate Synthetase (EC 2.7.6.1), encoded by WP_001863453.1 or AYS45_RS06520.
- 2-Deoxy-D-ribose 1-phosphate <=> 2-deoxy-D-ribose 5-phosphate(2-) in the cytoplasm. 2-Deoxy-D-Ribose 1-Phosphate 1, 5-Phosphomutase Ec:5.4.2.7, encoded by WP_001172159.1 or AYS45_RS03820.

Genes: 992040.3.454_2.peg, AYS45_RS01925, 992040.3.453_46.peg, 992040.3.452_31.peg, AYS45_RS03820, WP_001172159.1, WP_001863453.1, AYS45_RS06520, AYS45_RS01525, WP_000861450.1, AYS45_RS00725, 992040.3.1180_40.peg, 992040.3.94_41.peg, WP_001879534.1, 992040.3.1011_42.peg